Biosynthesis of secondary metabolites - Bacillus velezensis YAU B9601-Y2 (part 2 of 3)
KEGG pathway bya01110
Organism: Bacillus velezensis YAU B9601-Y2 (Prokaryotes > Bacteria > Bacilli > Bacillus)
The steps and any description are KEGG's general ones. This genome's genes are matched to them by orthology.

Lysine biosynthesis, DAP aminotransferase pathway, aspartate => lysine (module M00527, partly present)
4. (2S,4S)-4-Hydroxy-2,3,4,5-tetrahydrodipicolinate <=> 2,3,4,5-Tetrahydrodipicolinate. 2,3,4,5-Tetrahydrodipicolinate + NAD+ + H2O <=> (2S,4S)-4-Hydroxy-2,3,4,5-tetrahydrodipicolinate + NADH + H+ (R04198, EC 1.17.1.8). Catalysed by 4-hydroxy-tetrahydrodipicolinate reductase: dapB (BANAU_2215). Alternatively: 2,3,4,5-Tetrahydrodipicolinate + NADP+ + H2O <=> (2S,4S)-4-Hydroxy-2,3,4,5-tetrahydrodipicolinate + NADPH + H+ (R04199, EC 1.17.1.8). Catalysed by 4-hydroxy-tetrahydrodipicolinate reductase: dapB.
5. 2,3,4,5-Tetrahydrodipicolinate <=> LL-2,6-Diaminoheptanedioate. Reaction R07613. No gene is listed for this step.
6. LL-2,6-Diaminoheptanedioate <=> meso-2,6-Diaminoheptanedioate (R02735, EC 5.1.1.7). Catalysed by diaminopimelate epimerase: dapF (BANAU_3117).
7. meso-2,6-Diaminoheptanedioate <=> L-Lysine. meso-2,6-Diaminoheptanedioate <=> L-Lysine + CO2 (R00451, EC 4.1.1.20). Catalysed by diaminopimelate decarboxylase: lysA (BANAU_2299).

Tryptophan biosynthesis, chorismate => tryptophan (module M00023, partly present)
1. Chorismate <=> Anthranilate. Chorismate + Ammonia <=> Anthranilate + Pyruvate + H2O (R00985, EC 4.1.3.27). Catalysed by anthranilate synthase component I: trpE (BANAU_2235). Alternatively: Chorismate + L-Glutamine <=> Anthranilate + Pyruvate + L-Glutamate (R00986, EC 4.1.3.27). Catalysed by anthranilate synthase component I: trpE.
2. Anthranilate <=> N-(5-Phospho-D-ribosyl)anthranilate. N-(5-Phospho-D-ribosyl)anthranilate + Diphosphate <=> Anthranilate + 5-Phospho-alpha-D-ribose 1-diphosphate (R01073, EC 2.4.2.18). Catalysed by anthranilate phosphoribosyltransferase: trpD (BANAU_2234).
3. N-(5-Phospho-D-ribosyl)anthranilate <=> 1-(2-Carboxyphenylamino)-1-deoxy-D-ribulose 5-phosphate (R03509, EC 5.3.1.24). Catalysed by phosphoribosylanthranilate isomerase: trpF (BANAU_2232).
4. 1-(2-Carboxyphenylamino)-1-deoxy-D-ribulose 5-phosphate <=> Indoleglycerol phosphate. 1-(2-Carboxyphenylamino)-1-deoxy-D-ribulose 5-phosphate <=> Indoleglycerol phosphate + CO2 + H2O (R03508, EC 4.1.1.48). Catalysed by indole-3-glycerol phosphate synthase: trpC (BANAU_2233).
5. Indoleglycerol phosphate <=> L-Tryptophan. L-Serine + Indoleglycerol phosphate <=> L-Tryptophan + D-Glyceraldehyde 3-phosphate + H2O (R02722, EC 4.2.1.20). Catalysed by tryptophan synthase alpha chain: trpA (BANAU_2230); tryptophan synthase beta chain: trpB (BANAU_2231).

Ornithine-ammonia cycle (module M00978, partly present)
1. Ammonia <=> L-Glutamine. ATP + L-Glutamate + Ammonia <=> ADP + Orthophosphate + L-Glutamine (R00253, EC 6.3.1.2). Catalysed by glutamine synthetase: glnA (BANAU_1706).
2. L-Glutamine <=> Carbamoyl phosphate. 2 ATP + L-Glutamine + HCO3- + H2O <=> 2 ADP + Orthophosphate + L-Glutamate + Carbamoyl phosphate (R00575, EC 6.3.5.5). Catalysed by carbamoyl-phosphate synthase large subunit: carB1 (BANAU_1030), carB3 (BANAU_1503); carbamoyl-phosphate synthase small subunit: carA (BANAU_1029), pyrAA (BANAU_1502).
3. Carbamoyl phosphate <=> L-Citrulline. Carbamoyl phosphate + L-Ornithine <=> Orthophosphate + L-Citrulline (R01398, EC 2.1.3.3). Catalysed by ornithine carbamoyltransferase: argF (BANAU_1031).
4. L-Citrulline <=> N-(L-Arginino)succinate. ATP + L-Citrulline + L-Aspartate <=> AMP + Diphosphate + N-(L-Arginino)succinate (R01954, EC 6.3.4.5). Catalysed by argininosuccinate synthase: argG (BANAU_2856).
5. N-(L-Arginino)succinate <=> L-Arginine. N-(L-Arginino)succinate <=> Fumarate + L-Arginine (R01086, EC 4.3.2.1). Catalysed by argininosuccinate lyase: argH (BANAU_2855).
6. L-Arginine <=> CO2 + Ammonia. Reaction R13308. No gene is listed for this step.

Glyoxylate cycle (module M00012, partly present)
1. Acetyl-CoA + Oxaloacetate <=> Citrate. Citrate + CoA <=> Acetyl-CoA + H2O + Oxaloacetate (R00351, EC 2.3.3.1, 2.3.3.5). Catalysed by citrate synthase: citA (BANAU_0875), mmgD (BANAU_2394), citZ (BANAU_2833).
2. Citrate <=> cis-Aconitate. Citrate <=> cis-Aconitate + H2O (R01325, EC 4.2.1.3). Catalysed by aconitate hydratase: citB (BANAU_1906).
3. cis-Aconitate <=> Isocitrate. Isocitrate <=> cis-Aconitate + H2O (R01900, EC 4.2.1.3). Catalysed by aconitate hydratase: citB.
4. Isocitrate <=> Glyoxylate. Reaction R00479. No gene is listed for this step.
5. Acetyl-CoA + Glyoxylate => (S)-Malate. Reaction R00472 or R00473 then R10612. No gene is listed for this step.
6. (S)-Malate <=> Oxaloacetate. (S)-Malate + NAD+ <=> Oxaloacetate + NADH + H+ (R00342, EC 1.1.1.37). Catalysed by malate dehydrogenase: mdh (BANAU_2831).

Phenylalanine biosynthesis, chorismate => phenylpyruvate => phenylalanine (module M00024, partly present)
1. Chorismate <=> Prephenate (R01715, EC 5.4.99.5). Catalysed by chorismate mutase: aroH (BANAU_2236); chorismate mutase: pheB (BANAU_2706); 3-deoxy-7-phosphoheptulonate synthase / chorismate mutase: aroA.
2. Prephenate <=> Phenylpyruvate. Prephenate <=> Phenylpyruvate + H2O + CO2 (R01373, EC 4.2.1.51). Catalysed by prephenate dehydratase: pheA (BANAU_2705).
3. Phenylpyruvate <=> L-Phenylalanine. L-Phenylalanine + 2-Oxoglutarate <=> Phenylpyruvate + L-Glutamate (R00694, EC 2.6.1.1, 2.6.1.9). Catalysed by aspartate aminotransferase: aatA (BANAU_0590), aspB (BANAU_2203); histidinol-phosphate aminotransferase: hisC; aspartate aminotransferase: yhdR (BANAU_0885).

Further reactions
* 3-Oxo-OPC8-CoA <=> OPC6-CoA. OPC6-CoA + Acetyl-CoA <=> CoA + 3-Oxo-OPC8-CoA (R07891, EC 2.3.1.16). Catalysed by acetyl-CoA acyltransferase: yusK (BANAU_3182).
* 3-Oxo-OPC6-CoA <=> OPC4-CoA. OPC4-CoA + Acetyl-CoA <=> CoA + 3-Oxo-OPC6-CoA (R07895, EC 2.3.1.16). Catalysed by acetyl-CoA acyltransferase: yusK.
* 3-Oxo-OPC4-CoA <=> (+)-7-Isojasmonic acid CoA. (+)-7-Isojasmonic acid CoA + Acetyl-CoA <=> CoA + 3-Oxo-OPC4-CoA (R07899, EC 2.3.1.16). Catalysed by acetyl-CoA acyltransferase: yusK.
* Geranylgeranyl diphosphate <=> Prephytoene diphosphate. 2 Geranylgeranyl diphosphate <=> Diphosphate + Prephytoene diphosphate (R02065, EC 2.5.1.32). Catalysed by 15-cis-phytoene synthase: yisP (BANAU_0998).
* Prephytoene diphosphate <=> 15-cis-Phytoene. Prephytoene diphosphate <=> Diphosphate + 15-cis-Phytoene (R04218, EC 2.5.1.32). Catalysed by 15-cis-phytoene synthase: yisP.
* Acetyl-CoA <=> Acetoacetyl-CoA. 2 Acetyl-CoA <=> CoA + Acetoacetyl-CoA (R00238, EC 2.3.1.16, 2.3.1.9). Catalysed by acetyl-CoA C-acetyltransferase: yhfS (BANAU_0957), mmgA (BANAU_2397); acetyl-CoA acyltransferase: yusK.
* trans-Anhydromevalonate 5-phosphate <=> Isopentenyl phosphate. trans-Anhydromevalonate 5-phosphate <=> Isopentenyl phosphate + CO2 (R12895, EC 4.1.1.126). Catalysed by flavin prenyltransferase: yclB (BANAU_0317).
* Glycolate + Oxygen <=> Glyoxylate + Hydrogen peroxide (R00475, EC 1.1.3.15). Catalysed by glycolate dehydrogenase FAD-linked subunit: glcD (BANAU_2790); glycolate dehydrogenase iron-sulfur subunit: glcF (BANAU_2791).
* Hydrogen peroxide <=> Oxygen. 2 Hydrogen peroxide <=> Oxygen + 2 H2O (R00009, EC 1.11.1.6). Catalysed by catalase: katA (BANAU_0813), katX (BANAU_3776), katE (BANAU_3800).
* Glyoxylate + L-Glutamate <=> 2-Oxoglutarate + Glycine. Glycine + 2-Oxoglutarate <=> Glyoxylate + L-Glutamate (R00372, EC 2.6.1.-). Catalysed by 2-aminoadipate transaminase: BANAU_3322.
* Glycine <=> L-Serine. 5,10-Methylenetetrahydrofolate + Glycine + H2O <=> Tetrahydrofolate + L-Serine (R00945, EC 2.1.2.1). Catalysed by glycine hydroxymethyltransferase: glyA (BANAU_3595).
* Hydroxypyruvate <=> D-Glycerate. D-Glycerate + NAD+ <=> Hydroxypyruvate + NADH + H+ (R01388, EC 1.1.1.81). Catalysed by glyoxylate/hydroxypyruvate/2-ketogluconate reductase: yvcT (BANAU_3374).
* Hydroxypyruvate <=> D-Glycerate. D-Glycerate + NADP+ <=> Hydroxypyruvate + NADPH + H+ (R01392, EC 1.1.1.79, 1.1.1.81). Catalysed by glyoxylate/hydroxypyruvate/2-ketogluconate reductase: yvcT.
* Glycine <=> Ammonia. Glycine + Tetrahydrofolate + NAD+ <=> 5,10-Methylenetetrahydrofolate + Ammonia + CO2 + NADH + H+ (R01221, EC 1.4.1.27). Catalysed by glycine cleavage system P protein (glycine dehydrogenase) subunit 1: gcvPA (BANAU_2441); glycine cleavage system P protein (glycine dehydrogenase) subunit 2: gcvPB (BANAU_2440); dihydrolipoyl dehydrogenase: acoL (BANAU_0752), pdhD (BANAU_1382), BANAU_2386; glycine cleavage system T protein (aminomethyltransferase): gcvT (BANAU_2442); glycine cleavage system H protein: gcvH (BANAU_3179).
* 4-Hydroxy-3-polyprenylbenzoate <=> 2-Polyprenylphenol. 2-Polyprenylphenol + CO2 <=> 4-Hydroxy-3-polyprenylbenzoate (R04985, EC 4.1.1.98). Catalysed by flavin prenyltransferase: yclB.
* 2-Methoxy-6-all-trans-polyprenyl-1,4-benzoquinol <=> 5-Methoxy-2-methyl-3-(all-trans-polyprenyl)benzene-1,4-diol. S-Adenosyl-L-methionine + 2-Methoxy-6-all-trans-polyprenyl-1,4-benzoquinol <=> S-Adenosyl-L-homocysteine + 5-Methoxy-2-methyl-3-(all-trans-polyprenyl)benzene-1,4-diol (R09737, EC 2.1.1.201). Catalysed by demethylmenaquinone methyltransferase / 2-methoxy-6-polyprenyl-1,4-benzoquinol methylase: ubiE.
* D-Fructose 6-phosphate <=> D-Mannose 6-phosphate. D-Mannose 6-phosphate <=> D-Fructose 6-phosphate (R00772, EC 5.3.1.8). Catalysed by mannose-6-phosphate isomerase: manA (BANAU_2576), pmi (BANAU_3480), ydhS (BANAU_3774).
* Anthraniloyl-CoA <=> 2-Methylquinolin-4-ol. Anthraniloyl-CoA + 2 Malonyl-CoA <=> 2-Methylquinolin-4-ol + 3 CO2 + 3 CoA (R12049, EC 2.3.1.-). Catalysed by acyl carrier protein: acpP (BANAU_1544), dfnX (BANAU_2358).
* Indoleglycerol phosphate <=> Indole. Indoleglycerol phosphate <=> Indole + D-Glyceraldehyde 3-phosphate (R02340, EC 4.2.1.20). Catalysed by tryptophan synthase alpha chain: trpA; tryptophan synthase beta chain: trpB.
* L-Methionine <=> S-Adenosyl-L-methionine. Orthophosphate + Diphosphate + S-Adenosyl-L-methionine <=> ATP + L-Methionine + H2O (R00177, EC 2.5.1.6). Catalysed by S-adenosylmethionine synthetase: metK (BANAU_2967).
* L-4-Hydroxyphenylglycine + L-Arginine + L-Serine <=> Nocardicin G. 5 ATP + 3 L-4-Hydroxyphenylglycine + L-Arginine + L-Serine + H2O <=> 5 AMP + 5 Diphosphate + Nocardicin G + L-4-Hydroxyphenylglycyl-L-arginine (R10880). Catalysed by MbtH protein: ybdZ (BANAU_3089).
* Phosphoenolpyruvate <=> 3-Phosphonopyruvate (R00661, EC 5.4.2.9). Catalysed by phosphoenolpyruvate phosphomutase: pepM (BANAU_0589).
* Fe-coproporphyrin III <=> Heme. Fe-coproporphyrin III + 2 Hydrogen peroxide <=> Heme + 2 CO2 + 4 H2O (R11522, EC 1.3.98.5). Catalysed by hydrogen peroxide-dependent heme synthase: ywfI (BANAU_3668).
* L-Arogenate <=> L-Phenylalanine. L-Arogenate <=> L-Phenylalanine + H2O + CO2 (R00691, EC 4.2.1.51). Catalysed by prephenate dehydratase: pheA.
* Cadaverine => N-Hydroxycadaverine. Cadaverine + FADH2 + Oxygen <=> N-Hydroxycadaverine + FAD + H2O (R13598, EC 1.14.13.-). Catalysed by putrescine/cadaverine/1,3-diaminopropane N-hydroxylase: BANAU_0911.
* trans,trans-Farnesyl diphosphate <=> di-trans,poly-cis-Undecaprenyl diphosphate. trans,trans-Farnesyl diphosphate + 8 Isopentenyl diphosphate <=> di-trans,poly-cis-Undecaprenyl diphosphate + 8 Diphosphate (R06447, EC 2.5.1.31). Catalysed by undecaprenyl diphosphate synthase: uppS (BANAU_1607).
* trans,trans-Farnesyl diphosphate <=> all-trans-Heptaprenyl diphosphate. trans,trans-Farnesyl diphosphate + 4 Isopentenyl diphosphate <=> all-trans-Heptaprenyl diphosphate + 4 Diphosphate (R09247, EC 2.5.1.30). Catalysed by heptaprenyl diphosphate synthase component 1: hepS (BANAU_2243); heptaprenyl diphosphate synthase component 2: hepT (BANAU_2241).
* Acyl-carrier protein + Malonyl-CoA <=> Malonyl-[acyl-carrier protein]. Malonyl-CoA + Acyl-carrier protein <=> CoA + Malonyl-[acyl-carrier protein] (R01626, EC 2.3.1.39). Catalysed by [acyl-carrier-protein] S-malonyltransferase: fabD (BANAU_1542), bmyD (BANAU_1944).
* Acetyl-CoA <=> Malonyl-CoA. ATP + Acetyl-CoA + HCO3- <=> ADP + Orthophosphate + Malonyl-CoA (R00742, EC 6.4.1.2). Catalysed by acetyl-CoA carboxylase, biotin carboxylase subunit: yngH (BANAU_1962), accC (BANAU_2420); acetyl-CoA carboxylase carboxyl transferase subunit alpha: accA (BANAU_2842); acetyl-CoA carboxylase carboxyl transferase subunit beta: accD (BANAU_2843); acetyl-CoA carboxylase biotin carboxyl carrier protein: pcb_1 (BANAU_1961), accB (BANAU_2421).
* Acetaldehyde <=> Acetate. Acetaldehyde + NAD+ + H2O <=> Acetate + NADH + H+ (R00710, EC 1.2.1.3). Catalysed by aldehyde dehydrogenase (NAD+): dhaS (BANAU_2029), ywdH (BANAU_2878), aldX (BANAU_3872).
* Acetate <=> Acetyl-CoA. ATP + Acetate + CoA <=> AMP + Diphosphate + Acetyl-CoA (R00235, EC 6.2.1.1). Catalysed by acetyl-CoA synthetase: acsA1 (BANAU_2867), acsA3 (BANAU_2894).
* Propanoyl-CoA + Acetyl-CoA <=> 2-Methylacetoacetyl-CoA. Propanoyl-CoA + Acetyl-CoA <=> CoA + 2-Methylacetoacetyl-CoA (R00927, EC 2.3.1.16). Catalysed by acetyl-CoA acyltransferase: yusK.
* Malonyl-CoA <=> Dodecanoyl-[acyl-carrier protein]. Malonyl-CoA + Acetyl-CoA <=> Dodecanoyl-[acyl-carrier protein] (R11671). Catalysed by 3-oxoacyl-[acyl-carrier protein] reductase: fabG1 (BANAU_1543), fabG3 (BANAU_1643), dfnC (BANAU_2356), fabG5 (BANAU_2853), yvaG (BANAU_3273); enoyl-[acyl-carrier protein] reductase I: fabI (BANAU_1079); [acyl-carrier-protein] S-malonyltransferase: fabD, bmyD.
* L-Aspartate <=> Oxaloacetate. L-Aspartate + 2-Oxoglutarate <=> Oxaloacetate + L-Glutamate (R00355, EC 2.6.1.1). Catalysed by aspartate aminotransferase: aatA, aspB; aspartate aminotransferase: yhdR.
* Oxaloacetate <=> Phosphoenolpyruvate. ATP + Oxaloacetate <=> ADP + Phosphoenolpyruvate + CO2 (R00341, EC 4.1.1.49). Catalysed by phosphoenolpyruvate carboxykinase (ATP): pckA (BANAU_2968).
* Glycerone phosphate <=> sn-Glycerol 1-phosphate. sn-Glycerol 1-phosphate + NAD+ <=> Glycerone phosphate + NADH + H+ (R05679, EC 1.1.1.261). Catalysed by glycerol-1-phosphate dehydrogenase [NAD(P)+]: araM (BANAU_2797).
* sn-Glycerol 1-phosphate <=> Heptaprenylglyceryl phosphate. sn-Glycerol 1-phosphate + all-trans-Heptaprenyl diphosphate <=> Heptaprenylglyceryl phosphate + Diphosphate (R12699, EC 2.5.1.-). Catalysed by heptaprenylglyceryl phosphate synthase: pcrB (BANAU_0616).
* Heptaprenylglycerol <=> Diacetylheptaprenylglycerol. Heptaprenylglycerol + 2 Acetyl-CoA <=> Diacetylheptaprenylglycerol + 2 CoA (R12701, EC 2.3.1.-). Catalysed by heptaprenylglycerol acetyltransferase: yvoF (BANAU_3398).
* Glycerone phosphate <=> sn-Glycerol 1-phosphate. sn-Glycerol 1-phosphate + NADP+ <=> Glycerone phosphate + NADPH + H+ (R05680, EC 1.1.1.261). Catalysed by glycerol-1-phosphate dehydrogenase [NAD(P)+]: araM.
* Pyruvate <=> Phosphoenolpyruvate. ATP + Pyruvate <=> ADP + Phosphoenolpyruvate (R00200, EC 2.7.1.40). Catalysed by pyruvate kinase: pykA (BANAU_2840).
* Pyruvate <=> Acetyl-CoA. Pyruvate + CoA + NAD+ <=> Acetyl-CoA + CO2 + NADH + H+ (R00209, EC 1.2.1.104). Catalysed by pyruvate dehydrogenase E1 component subunit alpha: pdhA (BANAU_1379); pyruvate dehydrogenase E1 component subunit beta: pdhB (BANAU_1380); dihydrolipoyl dehydrogenase: acoL, pdhD, BANAU_2386; pyruvate dehydrogenase E2 component (dihydrolipoyllysine-residue acetyltransferase): acoC (BANAU_0751), pdhC (BANAU_1381).
* 4-Coumarate <=> 4-Hydroxystyrene. 4-Coumarate <=> 4-Hydroxystyrene + CO2 (R02952, EC 4.1.1.102). Catalysed by flavin prenyltransferase: yclB.
* L-Tyrosine <=> 3-(4-Hydroxyphenyl)pyruvate. L-Tyrosine + 2-Oxoglutarate <=> 3-(4-Hydroxyphenyl)pyruvate + L-Glutamate (R00734, EC 2.6.1.1, 2.6.1.9). Catalysed by aspartate aminotransferase: aatA, aspB; histidinol-phosphate aminotransferase: hisC; aspartate aminotransferase: yhdR.
* Dimethylallyl diphosphate <=> tRNA containing 6-isopentenyladenosine. Dimethylallyl diphosphate + tRNA adenine <=> Diphosphate + tRNA containing 6-isopentenyladenosine (R01122, EC 2.5.1.75). Catalysed by tRNA dimethylallyltransferase: miaA (BANAU_1692).
* Dimethylallyl diphosphate <=> 1-Hydroxy-2-methyl-2-butenyl 4-diphosphate. Dimethylallyl diphosphate + 2 Oxidized ferredoxin + H2O <=> 1-Hydroxy-2-methyl-2-butenyl 4-diphosphate + 2 Reduced ferredoxin + 2 H+ (R08210, EC 1.17.7.4). Catalysed by 4-hydroxy-3-methylbut-2-en-1-yl diphosphate reductase: ispH.
* Menaquinone <=> Menaquinol. Menaquinone + H+ + NADH <=> Menaquinol + NAD+ (R02964, EC 1.6.5.2). Catalysed by NAD(P)H dehydrogenase (quinone): BANAU_0764; NAD(P)H dehydrogenase (quinone): yhcB (BANAU_0835).
* Isochorismate <=> (2S,3S)-2,3-Dihydro-2,3-dihydroxybenzoate. Isochorismate + H2O <=> (2S,3S)-2,3-Dihydro-2,3-dihydroxybenzoate + Pyruvate (R03037, EC 3.3.2.1). Catalysed by bifunctional isochorismate lyase / aryl carrier protein: dhbB (BANAU_3091).
* (2S,3S)-2,3-Dihydro-2,3-dihydroxybenzoate <=> 2,3-Dihydroxybenzoate. (2S,3S)-2,3-Dihydro-2,3-dihydroxybenzoate + NAD+ <=> 2,3-Dihydroxybenzoate + NADH + H+ (R01505, EC 1.3.1.28). Catalysed by 2,3-dihydro-2,3-dihydroxybenzoate dehydrogenase: dhbA (BANAU_3094).
* 2,3-Dihydroxybenzoate <=> Enterochelin. 6 ATP + 3 2,3-Dihydroxybenzoate + 3 L-Serine <=> Enterochelin + 6 AMP + 6 Diphosphate (R07644, EC 6.3.2.14). Catalysed by bifunctional isochorismate lyase / aryl carrier protein: dhbB; 2,3-dihydroxybenzoate---[aryl-carrier protein] ligase: dhbE (BANAU_3092).
* Phylloquinol <=> Phylloquinone. Phylloquinone + NADH + H+ <=> Phylloquinol + NAD+ (R03816, EC 1.6.5.2). Catalysed by NAD(P)H dehydrogenase (quinone): BANAU_0764; NAD(P)H dehydrogenase (quinone): yhcB.
* (S)-2-Acetolactate <=> (R)-Acetoin. (S)-2-Acetolactate <=> (R)-Acetoin + CO2 (R02948, EC 4.1.1.5). Catalysed by acetolactate decarboxylase: alsD (BANAU_3505).
* L-Valine <=> 3-Methyl-2-oxobutanoic acid. L-Valine + H2O + NAD+ <=> 3-Methyl-2-oxobutanoic acid + Ammonia + NADH + H+ (R01434, EC 1.4.1.9). Catalysed by leucine dehydrogenase: bcd (BANAU_2388).
* L-Isoleucine <=> (S)-3-Methyl-2-oxopentanoic acid. L-Isoleucine + NAD+ + H2O <=> (S)-3-Methyl-2-oxopentanoic acid + Ammonia + NADH + H+ (R02196, EC 1.4.1.9). Catalysed by leucine dehydrogenase: bcd.
* 2-Oxoglutarate <=> Succinyl-CoA. 2-Oxoglutarate + CoA + NAD+ <=> Succinyl-CoA + CO2 + NADH + H+ (R08549, EC 1.2.1.105). Catalysed by 2-oxoglutarate dehydrogenase E1 component: odhA (BANAU_2036); dihydrolipoyl dehydrogenase: acoL, pdhD, BANAU_2386; 2-oxoglutarate dehydrogenase E2 component (dihydrolipoamide succinyltransferase): odhB (BANAU_2035).
* L-Glutamate <=> 2-Oxoglutarate. 2 L-Glutamate + NADP+ <=> L-Glutamine + 2-Oxoglutarate + NADPH + H+ (R00114, EC 1.4.1.13). Catalysed by glutamate synthase (NADPH) large chain: gltA (BANAU_1987); glutamate synthase (NADPH) small chain: gltD (BANAU_1986).
* L-Glutamate <=> L-Glutamyl 5-phosphate. ATP + L-Glutamate <=> ADP + L-Glutamyl 5-phosphate (R00239, EC 2.7.2.11). Catalysed by glutamate 5-kinase: proB (BANAU_1229), proJ (BANAU_1989).
* L-Glutamate <=> N-Acetyl-L-glutamate. Acetyl-CoA + L-Glutamate <=> CoA + N-Acetyl-L-glutamate (R00259, EC 2.3.1.1). Catalysed by glutamate N-acetyltransferase / amino-acid N-acetyltransferase: argJ (BANAU_1026).
* N-Acetyl-L-glutamate <=> N-Acetyl-L-glutamate 5-phosphate. ATP + N-Acetyl-L-glutamate <=> ADP + N-Acetyl-L-glutamate 5-phosphate (R02649, EC 2.7.2.8). Catalysed by acetylglutamate kinase: argB (BANAU_1027).
* Uroporphyrinogen I <=> Coproporphyrinogen I. Uroporphyrinogen I <=> Coproporphyrinogen I + 4 CO2 (R04972, EC 4.1.1.37). Catalysed by uroporphyrinogen decarboxylase: hemE.
* Coproporphyrinogen III <=> Coproporphyrin III. Coproporphyrinogen III + 3 Oxygen <=> Coproporphyrin III + 3 Hydrogen peroxide (R04178, EC 1.3.3.15). Catalysed by protoporphyrinogen/coproporphyrinogen III oxidase: hemY.
* Heme <=> Heme O. Heme + H2O + trans,trans-Farnesyl diphosphate <=> Heme O + Diphosphate (R07411, EC 2.5.1.141). Catalysed by heme o synthase: ctaO (BANAU_0762), ctaB (BANAU_1442).
* Heme O <=> Heme A. Heme O + H2O + 2 Acceptor <=> Heme A + 2 Reduced acceptor (R07412, EC 1.17.99.9). Catalysed by heme a synthase: ctaA (BANAU_1441).
* Heme <=> 5-Oxo-delta-bilirubin. Heme + 5 Reduced acceptor + 4 Oxygen <=> 5-Oxo-delta-bilirubin + Fe2+ + Formaldehyde + 5 Acceptor + 4 H2O (R10468, EC 1.14.99.48). Catalysed by heme oxygenase (staphylobilin-producing): yetG (BANAU_0651).
* 3-Phospho-D-glycerate <=> 3-Phospho-D-glyceroyl phosphate. ATP + 3-Phospho-D-glycerate <=> ADP + 3-Phospho-D-glyceroyl phosphate (R01512, EC 2.7.2.3). Catalysed by phosphoglycerate kinase: pgk (BANAU_3306).
* 3-Phospho-D-glycerate <=> 3-Phosphonooxypyruvate. 3-Phospho-D-glycerate + NAD+ <=> 3-Phosphonooxypyruvate + NADH + H+ (R01513, EC 1.1.1.95). Catalysed by D-3-phosphoglycerate dehydrogenase / 2-oxoglutarate reductase: yoaD (BANAU_1997), serA (BANAU_2273).
* L-Serine <=> Pyruvate. L-Serine <=> Pyruvate + Ammonia (R00220, EC 4.3.1.17, 4.3.1.19). Catalysed by L-serine dehydratase: sdaAB (BANAU_1537), sdaAA (BANAU_1538); threonine dehydratase: ilvA (BANAU_2098).
* L-Serine <=> O-Phospho-L-serine. O-Phospho-L-serine + H2O <=> L-Serine + Orthophosphate (R00582, EC 3.1.3.3). Catalysed by phosphoserine phosphatase: ysaA (BANAU_2813).
* O-Phospho-L-serine <=> 3-Phosphonooxypyruvate. O-Phospho-L-serine + 2-Oxoglutarate <=> 3-Phosphonooxypyruvate + L-Glutamate (R04173, EC 2.6.1.52). Catalysed by phosphoserine aminotransferase: serC (BANAU_0931).
* L-Cystathionine <=> L-Cysteine. L-Cystathionine + H2O <=> L-Cysteine + Ammonia + 2-Oxobutanoate (R01001, EC 4.4.1.1). Catalysed by cystathionine gamma-lyase / homocysteine desulfhydrase: yrhB (BANAU_2593).
* L-Cystathionine <=> L-Homocysteine. L-Cystathionine + H2O <=> L-Homocysteine + Ammonia + Pyruvate (R01286, EC 4.4.1.13). Catalysed by cysteine-S-conjugate beta-lyase: yjcJ (BANAU_1100); cysteine-S-conjugate beta-lyase: patB (BANAU_3043).
* L-Homocysteine <=> L-Methionine. 5-Methyltetrahydrofolate + L-Homocysteine <=> Tetrahydrofolate + L-Methionine (R00946, EC 2.1.1.13). Catalysed by methionine synthase / methylenetetrahydrofolate reductase (NADH): yitJ (BANAU_1008).
* 2-(2'-Methylthio)ethylmalic acid <=> 3-(2'-Methylthio)ethylmalic acid (R08620, EC 4.2.1.170). Catalysed by 3-isopropylmalate/(R)-2-methylmalate dehydratase large subunit: leuC.
* 2-Oxo-5-methylthiopentanoic acid <=> Homomethionine. 2-Oxo-5-methylthiopentanoic acid + L-Amino acid <=> Homomethionine + 2-Oxo acid (R08622, EC 2.6.1.-). Catalysed by branched-chain amino acid aminotransferase: ywaA1, ywaA3.
* L-Homocysteine <=> L-Methionine. 5-Methyltetrahydropteroyltri-L-glutamate + L-Homocysteine <=> Tetrahydropteroyltri-L-glutamate + L-Methionine (R04405, EC 2.1.1.14). Catalysed by 5-methyltetrahydropteroyltriglutamate--homocysteine methyltransferase: metE (BANAU_1240).
* L-Homocysteine <=> L-Methionine. S-Methyl-L-methionine + L-Homocysteine <=> 2 L-Methionine (R11063, EC 2.1.1.10). Catalysed by homocysteine S-methyltransferase: mmuM (BANAU_0224).
* D-Glycerate <=> 2-Phospho-D-glycerate. D-Glycerate + ATP <=> 2-Phospho-D-glycerate + ADP (R08572, EC 2.7.1.165). Catalysed by glycerate 2-kinase: glxK (BANAU_0014).
* 2-Phospho-D-glycerate <=> Phosphoenolpyruvate. 2-Phospho-D-glycerate <=> Phosphoenolpyruvate + H2O (R00658, EC 4.2.1.11). Catalysed by enolase 1/2/3: eno (BANAU_3303).
* 2-Phospho-D-glycerate <=> 3-Phospho-D-glycerate (R01518, EC 5.4.2.12). Catalysed by 2,3-bisphosphoglycerate-independent phosphoglycerate mutase: pgm3 (BANAU_3304).
* Ammonia <=> L-Glutamine. L-Glutamine + H2O <=> L-Glutamate + Ammonia (R00256, EC 3.5.1.2, 6.3.5.5). Catalysed by glutaminase: ybgJ (BANAU_0226), ylaM2 (BANAU_1437); carbamoyl-phosphate synthase large subunit: carB1, carB3; carbamoyl-phosphate synthase small subunit: carA, pyrAA; phosphoribosylformylglycinamidine synthase subunit PurQ / glutaminase: purQ (BANAU_0604).
* L-Proline <=> (S)-1-Pyrroline-5-carboxylate. L-Proline + NAD+ <=> (S)-1-Pyrroline-5-carboxylate + NADH + H+ (R01248, EC 1.5.1.2). Catalysed by pyrroline-5-carboxylate reductase: proH (BANAU_1990), proI (BANAU_2345).
* L-Proline <=> (S)-1-Pyrroline-5-carboxylate. L-Proline + NADP+ <=> (S)-1-Pyrroline-5-carboxylate + NADPH + H+ (R01251, EC 1.5.1.2). Catalysed by pyrroline-5-carboxylate reductase: proH, proI.
* L-Proline <=> (S)-1-Pyrroline-5-carboxylate. L-Proline + Quinone <=> (S)-1-Pyrroline-5-carboxylate + Hydroquinone (R01253, EC 1.5.5.2). Catalysed by proline dehydrogenase: ycgM (BANAU_0286), fadM (BANAU_3185).
* ATP + Glycerol <=> ADP + sn-Glycerol 3-phosphate (R00847, EC 2.7.1.30). Catalysed by glycerol kinase: glpK (BANAU_0860).
* Links Glycerol and Glycerone. Glycerol + NAD+ <=> Glycerone + NADH + H+ (R01034, EC 1.1.1.6). Catalysed by glycerol dehydrogenase: gldA (BANAU_0519).
* Links D-Glyceraldehyde and D-Glycerate. D-Glyceraldehyde + NAD+ + H2O <=> D-Glycerate + NADH + H+ (R01752, EC 1.2.1.3). Catalysed by aldehyde dehydrogenase (NAD+): dhaS, ywdH, aldX.
* Links Triacylglycerol and 1,2-Diacyl-sn-glycerol. Triacylglycerol + H2O <=> 1,2-Diacyl-sn-glycerol + Fatty acid (R02250, EC 3.1.1.3). Catalysed by triacylglycerol lipase: lip (BANAU_0243).
* CDP-diacylglycerol <=> Phosphatidylserine. CDP-diacylglycerol + L-Serine <=> CMP + Phosphatidylserine (R01800, EC 2.7.8.8). Catalysed by CDP-diacylglycerol---serine O-phosphatidyltransferase: pssA (BANAU_0216).
* Phosphatidylserine <=> Phosphatidylethanolamine. Phosphatidylserine <=> Phosphatidylethanolamine + CO2 (R02055, EC 4.1.1.65). Catalysed by phosphatidylserine decarboxylase: psd (BANAU_0218).
* Phosphatidate <=> CDP-diacylglycerol. CTP + Phosphatidate <=> Diphosphate + CDP-diacylglycerol (R01799, EC 2.7.7.41). Catalysed by phosphatidate cytidylyltransferase: cdsA (BANAU_1608).
* Phosphatidate <=> 1-Acyl-sn-glycerol 3-phosphate. Phosphatidate + CoA <=> 1-Acyl-sn-glycerol 3-phosphate + Acyl-CoA (R02241, EC 2.3.1.51). Catalysed by 1-acyl-sn-glycerol-3-phosphate acyltransferase: yhdO (BANAU_0882), ypkP (BANAU_2101).
